# Biosynthesis of unsaturated fatty acids - Pantoea sp. PSNIH2
KEGG pathway panp01040
Organism: Pantoea sp. PSNIH2 (Prokaryotes > Bacteria > Enterobacteria > Pantoea)
Derived from the reference map by orthology, which does not show that the pathway is active here.
Class: Metabolism > Lipid metabolism

## Reactions
Palmitoyl-CoA => Hexadecanoic acid. Palmitoyl-CoA + H2O <=> CoA + Hexadecanoic acid (R01274, EC 3.1.2.2, 3.1.2.20, 3.1.2.-). Catalysed by acyl-CoA thioesterase I: PSNIH2_12450; acyl-CoA thioesterase II: PSNIH2_12615; acyl-CoA thioesterase: PSNIH2_07480.
